eco_living2 (igem2016-uoft-drylab/gol_FBA): Transport, Inner Membrane (part 2 of 2)
Organism: Escherichia coli str. K-12 substr. MG1655
332 reactions and 248 genes.

173. inosine transport in via proton symport (periplasm)
   H+ [periplasm] + Inosine [periplasm] => H+ [cytoplasm] + Inosine [cytoplasm]
   Genes: nupG

174. inosine transport in via proton symport, reversible (periplasm)
   H+ [periplasm] + Inosine [periplasm] <=> H+ [cytoplasm] + Inosine [cytoplasm]
   Genes: xapB

175. isethionate transport via ABC system (periplasm)
   H2O [cytoplasm] + Isethionic acid [periplasm] + ATP [cytoplasm] => H+ [cytoplasm] + ADP [cytoplasm] + Isethionic acid [cytoplasm] + Phosphate [cytoplasm]
   Genes: (tauA and tauB and tauC) or (ssuA and ssuB and ssuC)

176. KDO(2)-lipid IV A transport via ABC system (periplasm)
   H2O [cytoplasm] + KDO(2)-lipid IV(A) [cytoplasm] + ATP [cytoplasm] => H+ [cytoplasm] + KDO(2)-lipid IV(A) [periplasm] + ADP [cytoplasm] + Phosphate [cytoplasm]
   Genes: msbA

177. L-lactate reversible transport via proton symport (periplasm)
   L-Lactate [periplasm] + H+ [periplasm] <=> H+ [cytoplasm] + L-Lactate [cytoplasm]
   Genes: lldP or glcA

178. L-alanyl-D-glutamate transport in via proton symport (periplasm)
   L-alanine-D-glutamate [periplasm] + H+ [periplasm] => L-alanine-D-glutamate [cytoplasm] + H+ [cytoplasm]
   Genes: dtpA or dtpB or dtpC or dtpD

179. L-alanyl-L-glutamate transport in via proton symport (periplasm)
   L-alanine-L-glutamate [periplasm] + H+ [periplasm] => H+ [cytoplasm] + L-alanine-L-glutamate [cytoplasm]
   Genes: dtpA or dtpB or dtpC or dtpD

180. L-leucine transport via ABC system (periplasm)
   H2O [cytoplasm] + ATP [cytoplasm] + L-Leucine [periplasm] => H+ [cytoplasm] + L-Leucine [cytoplasm] + ADP [cytoplasm] + Phosphate [cytoplasm]
   Genes: (livF and livG and livH and livJ and livM) or (livF and livG and livH and livK and livM)

181. L-leucine reversible transport via proton symport (periplasm)
   L-Leucine [periplasm] + H+ [periplasm] <=> L-Leucine [cytoplasm] + H+ [cytoplasm]
   Genes: brnQ

182. Lipoate transport via proton symport (periplasm)
   Lipoate [periplasm] + H+ [periplasm] => Lipoate [cytoplasm] + H+ [cytoplasm]

183. L-Lyxose transport via proton symport (periplasm)
   L-Lyxose [periplasm] + H+ [periplasm] => L-Lyxose [cytoplasm] + H+ [cytoplasm]
   Genes: rhaT

184. D-Malate transport via proton symport (2 H) (periplasm)
   D-Malate [periplasm] + 2 H+ [periplasm] => D-Malate [cytoplasm] + 2 H+ [cytoplasm]
   Genes: dctA

185. maltohexaose transport via ABC system (periplasm)
   Maltohexaose [periplasm] + H2O [cytoplasm] + ATP [cytoplasm] => H+ [cytoplasm] + ADP [cytoplasm] + Maltohexaose [cytoplasm] + Phosphate [cytoplasm]
   Genes: malE and malF and malG and malK

186. maltopentaose transport via ABC system (periplasm)
   Maltopentaose [periplasm] + H2O [cytoplasm] + ATP [cytoplasm] => H+ [cytoplasm] + Maltopentaose [cytoplasm] + ADP [cytoplasm] + Phosphate [cytoplasm]
   Genes: malE and malF and malG and malK

187. Maltotriose transport via ABC system (periplasm), EC 3.6.3
   Maltotriose [periplasm] + H2O [cytoplasm] + ATP [cytoplasm] => H+ [cytoplasm] + Maltotriose [cytoplasm] + ADP [cytoplasm] + Phosphate [cytoplasm]
   Genes: malE and malF and malG and malK

188. maltotetraose transport via ABC system (periplasm), EC 3.6.3
   H2O [cytoplasm] + ATP [cytoplasm] + Maltotetraose [periplasm] => H+ [cytoplasm] + Maltotetraose [cytoplasm] + ADP [cytoplasm] + Phosphate [cytoplasm]
   Genes: malE and malF and malG and malK

189. maltose transport via ABC system (periplasm), EC 3.6.3.19
   H2O [cytoplasm] + ATP [cytoplasm] + Maltose [periplasm] => H+ [cytoplasm] + Maltose [cytoplasm] + ADP [cytoplasm] + Phosphate [cytoplasm]
   Genes: malE and malF and malG and malK

190. maltose transport via PEP:Pyr PTS (periplasm)
   Maltose [periplasm] + Phosphoenolpyruvate [cytoplasm] => Maltose 6'-phosphate [cytoplasm] + Pyruvate [cytoplasm]
   Genes: crr and malX and ptsH and ptsI

191. Mannose-6-phosphate transport via phosphate antiport (periplasm)
   2 Phosphate [cytoplasm] + D-Mannose 6-phosphate [periplasm] => D-Mannose 6-phosphate [cytoplasm] + 2 Phosphate [periplasm]
   Genes: uhpT

192. 2-O-alpha-mannosyl-D-glycerate transport via PEP:Pyr PTS (periplasm)
   2(alpha-D-Mannosyl)-D-glycerate [periplasm] + Phosphoenolpyruvate [cytoplasm] => 2(alpha-D-Mannosyl-6-phosphate)-D-glycerate [cytoplasm] + Pyruvate [cytoplasm]
   Genes: mngA and ptsH and ptsI

193. D-mannose transport via PEP:Pyr PTS (periplasm)
   Phosphoenolpyruvate [cytoplasm] + D-Mannose [periplasm] => D-Mannose 6-phosphate [cytoplasm] + Pyruvate [cytoplasm]
   Genes: manX and manY and manZ and ptsH and ptsI

194. Methanol reversible transport via diffusion (periplasm)
   Methanol [periplasm] <=> Methanol [cytoplasm]
   Genes: none (spontaneous)

195. D-methionine transport via ABC system (periplasm)
   D-Methionine [periplasm] + H2O [cytoplasm] + ATP [cytoplasm] => H+ [cytoplasm] + D-Methionine [cytoplasm] + ADP [cytoplasm] + Phosphate [cytoplasm]
   Genes: metI and metN and metQ

196. L-methionine S-oxide transport via ABC system (periplasm)
   H2O [cytoplasm] + L-Methionine Sulfoxide [periplasm] + ATP [cytoplasm] => H+ [cytoplasm] + L-Methionine Sulfoxide [cytoplasm] + ADP [cytoplasm] + Phosphate [cytoplasm]

197. L-methionine R-oxide transport via ABC system (periplasm)
   L-methionine-R-sulfoxide [periplasm] + H2O [cytoplasm] + ATP [cytoplasm] => H+ [cytoplasm] + ADP [cytoplasm] + L-methionine-R-sulfoxide [cytoplasm] + Phosphate [cytoplasm]

198. L-methionine transport via ABC system (periplasm)
   H2O [cytoplasm] + ATP [cytoplasm] + L-Methionine [periplasm] => H+ [cytoplasm] + ADP [cytoplasm] + L-Methionine [cytoplasm] + Phosphate [cytoplasm]
   Genes: metI and metN and metQ

199. S-methylmethionine permease (periplasm)
   S-Methyl-L-methionine [periplasm] + H+ [periplasm] => H+ [cytoplasm] + S-Methyl-L-methionine [cytoplasm]
   Genes: mmuP

200. mannitol transport via PEP:Pyr PTS (periplasm)
   D-Mannitol [periplasm] + Phosphoenolpyruvate [cytoplasm] => D-Mannitol 1-phosphate [cytoplasm] + Pyruvate [cytoplasm]
   Genes: mtlA and ptsH and ptsI

201. manganese (Mn+2) transport in via proton symport (periplasm)
   Mn2+ [periplasm] + H+ [periplasm] => H+ [cytoplasm] + Mn2+ [cytoplasm]
   Genes: mntH

202. methanesulfonate transport via ABC system (periplasm)
   methanesulfonate [periplasm] + H2O [cytoplasm] + ATP [cytoplasm] => H+ [cytoplasm] + ADP [cytoplasm] + methanesulfonate [cytoplasm] + Phosphate [cytoplasm]
   Genes: ssuA and ssuB and ssuC

203. Nicotinic acid uptake (periplasm)
   Nicotinate [periplasm] => Nicotinate [cytoplasm]

204. NMN permease (periplasm)
   NMN [periplasm] => NMN [cytoplasm]
   Genes: pnuC

205. NMN transport via NMN glycohydrolase (periplasm), EC 3.2.2.14
   H2O [cytoplasm] + NMN [periplasm] => H+ [cytoplasm] + Nicotinamide [cytoplasm] + alpha-D-Ribose 5-phosphate [cytoplasm]

206. Orotate transport via proton symport (2 H) (periplasm)
   Orotate [periplasm] + 2 H+ [periplasm] => 2 H+ [cytoplasm] + Orotate [cytoplasm]
   Genes: dctA

207. phosphatidate transport via ABC system (n-C12:0, periplasm)
   1,2-didodecanoyl-sn-glycerol 3-phosphate [cytoplasm] + H2O [cytoplasm] + ATP [cytoplasm] => H+ [cytoplasm] + ADP [cytoplasm] + 1,2-didodecanoyl-sn-glycerol 3-phosphate [periplasm] + Phosphate [cytoplasm]
   Genes: msbA

208. phosphatidate transport via ABC system (n-C14:0, periplasm)
   H2O [cytoplasm] + 1,2-ditetradecanoyl-sn-glycerol 3-phosphate [cytoplasm] + ATP [cytoplasm] => H+ [cytoplasm] + ADP [cytoplasm] + Phosphate [cytoplasm] + 1,2-ditetradecanoyl-sn-glycerol 3-phosphate [periplasm]
   Genes: msbA

209. phosphatidate transport via ABC system (n-C14:1, periplasm)
   1,2-ditetradec-7-enoyl-sn-glycerol 3-phosphate [cytoplasm] + H2O [cytoplasm] + ATP [cytoplasm] => H+ [cytoplasm] + ADP [cytoplasm] + 1,2-ditetradec-7-enoyl-sn-glycerol 3-phosphate [periplasm] + Phosphate [cytoplasm]
   Genes: msbA

210. phosphatidate transport via ABC system (n-C16:0, periplasm)
   1,2-dihexadecanoyl-sn-glycerol 3-phosphate [cytoplasm] + H2O [cytoplasm] + ATP [cytoplasm] => 1,2-dihexadecanoyl-sn-glycerol 3-phosphate [periplasm] + H+ [cytoplasm] + ADP [cytoplasm] + Phosphate [cytoplasm]
   Genes: msbA

211. phosphatidate transport via ABC system (n-C16:1, periplasm)
   1,2-dihexadec-9-enoyl-sn-glycerol 3-phosphate [cytoplasm] + H2O [cytoplasm] + ATP [cytoplasm] => H+ [cytoplasm] + 1,2-dihexadec-9-enoyl-sn-glycerol 3-phosphate [periplasm] + ADP [cytoplasm] + Phosphate [cytoplasm]
   Genes: msbA

212. phosphatidate transport via ABC system (n-C18:0, periplasm)
   H2O [cytoplasm] + 1,2-dioctadecanoyl-sn-glycerol 3-phosphate [cytoplasm] + ATP [cytoplasm] => H+ [cytoplasm] + 1,2-dioctadecanoyl-sn-glycerol 3-phosphate [periplasm] + ADP [cytoplasm] + Phosphate [cytoplasm]
   Genes: msbA

213. phosphatidate transport via ABC system (n-C18:1, periplasm)
   1,2-dioctadec-11-enoyl-sn-glycerol 3-phosphate [cytoplasm] + H2O [cytoplasm] + ATP [cytoplasm] => H+ [cytoplasm] + ADP [cytoplasm] + 1,2-dioctadec-11-enoyl-sn-glycerol 3-phosphate [periplasm] + Phosphate [cytoplasm]
   Genes: msbA

214. phenylacetaldehyde reversible transport via proton symport (periplasm)
   Phenylacetaldehyde [periplasm] + H+ [periplasm] <=> H+ [cytoplasm] + Phenylacetaldehyde [cytoplasm]

215. phosphatidylethanolamine transport via ABC system (n-C12:0, periplasm)
   H2O [cytoplasm] + ATP [cytoplasm] + phosphatidylethanolamine (didodecanoyl, n-C12:0) [cytoplasm] => H+ [cytoplasm] + phosphatidylethanolamine (didodecanoyl, n-C12:0) [periplasm] + ADP [cytoplasm] + Phosphate [cytoplasm]
   Genes: msbA

216. phosphatidylethanolamine transport via ABC system (n-C14:0, periplasm)
   phosphatidylethanolamine (ditetradecanoyl, n-C14:0) [cytoplasm] + H2O [cytoplasm] + ATP [cytoplasm] => H+ [cytoplasm] + phosphatidylethanolamine (ditetradecanoyl, n-C14:0) [periplasm] + ADP [cytoplasm] + Phosphate [cytoplasm]
   Genes: msbA

217. phosphatidylethanolamine transport via ABC system (n-C14:1, periplasm)
   phosphatidylethanolamine (ditetradec-7-enoyl, n-C14:1) [cytoplasm] + H2O [cytoplasm] + ATP [cytoplasm] => H+ [cytoplasm] + phosphatidylethanolamine (ditetradec-7-enoyl, n-C14:1) [periplasm] + ADP [cytoplasm] + Phosphate [cytoplasm]
   Genes: msbA

218. phosphatidylethanolamine transport via ABC system (n-C16:0, periplasm)
   phosphatidylethanolamine (dihexadecanoyl, n-C16:0) [cytoplasm] + H2O [cytoplasm] + ATP [cytoplasm] => H+ [cytoplasm] + ADP [cytoplasm] + phosphatidylethanolamine (dihexadecanoyl, n-C16:0) [periplasm] + Phosphate [cytoplasm]
   Genes: msbA

219. phosphatidylethanolamine transport via ABC system (n-C16:1, periplasm)
   H2O [cytoplasm] + phosphatidylethanolamine (dihexadec-9enoyl, n-C16:1) [cytoplasm] + ATP [cytoplasm] => H+ [cytoplasm] + phosphatidylethanolamine (dihexadec-9enoyl, n-C16:1) [periplasm] + ADP [cytoplasm] + Phosphate [cytoplasm]
   Genes: msbA

220. phosphatidylethanolamine transport via ABC system (n-C18:0, periplasm)
   H2O [cytoplasm] + ATP [cytoplasm] + phosphatidylethanolamine (dioctadecanoyl, n-C18:0) [cytoplasm] => H+ [cytoplasm] + phosphatidylethanolamine (dioctadecanoyl, n-C18:0) [periplasm] + ADP [cytoplasm] + Phosphate [cytoplasm]
   Genes: msbA

221. phosphatidylethanolamine transport via ABC system (n-C18:1, periplasm)
   phosphatidylethanolamine (dioctadec-11-enoyl, n-C18:1) [cytoplasm] + H2O [cytoplasm] + ATP [cytoplasm] => H+ [cytoplasm] + phosphatidylethanolamine (dioctadec-11-enoyl, n-C18:1) [periplasm] + ADP [cytoplasm] + Phosphate [cytoplasm]
   Genes: msbA

222. phosphatidylglycerol transport via ABC system (n-C12:0, periplasm)
   Phosphatidylglycerol (didodecanoyl, n-C12:0) [cytoplasm] + H2O [cytoplasm] + ATP [cytoplasm] => H+ [cytoplasm] + ADP [cytoplasm] + Phosphatidylglycerol (didodecanoyl, n-C12:0) [periplasm] + Phosphate [cytoplasm]
   Genes: msbA

223. phosphatidylglycerol transport via ABC system (n-C14:0, periplasm)
   H2O [cytoplasm] + Phosphatidylglycerol (ditetradecanoyl, n-C14:0) [cytoplasm] + ATP [cytoplasm] => H+ [cytoplasm] + Phosphatidylglycerol (ditetradecanoyl, n-C14:0) [periplasm] + ADP [cytoplasm] + Phosphate [cytoplasm]
   Genes: msbA

224. phosphatidylglycerol transport via ABC system (n-C14:1, periplasm)
   H2O [cytoplasm] + ATP [cytoplasm] + Phosphatidylglycerol (ditetradec-7-enoyl, n-C14:1) [cytoplasm] => H+ [cytoplasm] + Phosphatidylglycerol (ditetradec-7-enoyl, n-C14:1) [periplasm] + ADP [cytoplasm] + Phosphate [cytoplasm]
   Genes: msbA

225. phosphatidylglycerol transport via ABC system (n-C16:0, periplasm)
   H2O [cytoplasm] + Phosphatidylglycerol (dihexadecanoyl, n-C16:0) [cytoplasm] + ATP [cytoplasm] => H+ [cytoplasm] + Phosphatidylglycerol (dihexadecanoyl, n-C16:0) [periplasm] + ADP [cytoplasm] + Phosphate [cytoplasm]
   Genes: msbA

226. phosphatidylglycerol transport via ABC system (n-C16:1, periplasm)
   Phosphatidylglycerol (dihexadec-9-enoyl, n-C16:1) [cytoplasm] + H2O [cytoplasm] + ATP [cytoplasm] => H+ [cytoplasm] + ADP [cytoplasm] + Phosphatidylglycerol (dihexadec-9-enoyl, n-C16:1) [periplasm] + Phosphate [cytoplasm]
   Genes: msbA

227. phosphatidylglycerol transport via ABC system (n-C18:0, periplasm)
   H2O [cytoplasm] + Phosphatidylglycerol (dioctadecanoyl, n-C18:0) [cytoplasm] + ATP [cytoplasm] => H+ [cytoplasm] + Phosphatidylglycerol (dioctadecanoyl, n-C18:0) [periplasm] + ADP [cytoplasm] + Phosphate [cytoplasm]
   Genes: msbA

228. phosphatidylglycerol transport via ABC system (n-C18:1, periplasm)
   Phosphatidylglycerol (dioctadec-11-enoyl, n-C18:1) [cytoplasm] + H2O [cytoplasm] + ATP [cytoplasm] => H+ [cytoplasm] + Phosphatidylglycerol (dioctadec-11-enoyl, n-C18:1) [periplasm] + ADP [cytoplasm] + Phosphate [cytoplasm]
   Genes: msbA

229. phosphatidylglycerophosphate transport via ABC system (n-C12:0, periplasm)
   Phosphatidylglycerophosphate (didodecanoyl, n-C12:0) [cytoplasm] + H2O [cytoplasm] + ATP [cytoplasm] => H+ [cytoplasm] + Phosphatidylglycerophosphate (didodecanoyl, n-C12:0) [periplasm] + ADP [cytoplasm] + Phosphate [cytoplasm]
   Genes: msbA

230. phosphatidylglycerophosphate transport via ABC system (n-C14:0, periplasm)
   Phosphatidylglycerophosphate (ditetradecanoyl, n-C14:0) [cytoplasm] + H2O [cytoplasm] + ATP [cytoplasm] => H+ [cytoplasm] + ADP [cytoplasm] + Phosphatidylglycerophosphate (ditetradecanoyl, n-C14:0) [periplasm] + Phosphate [cytoplasm]
   Genes: msbA

231. phosphatidylglycerophosphate transport via ABC system (n-C14:1, periplasm)
   H2O [cytoplasm] + Phosphatidylglycerophosphate (ditetradec-7-enoyl, n-C14:1) [cytoplasm] + ATP [cytoplasm] => H+ [cytoplasm] + Phosphatidylglycerophosphate (ditetradec-7-enoyl, n-C14:1) [periplasm] + ADP [cytoplasm] + Phosphate [cytoplasm]
   Genes: msbA

232. phosphatidylglycerophosphate transport via ABC system (n-C16:0, periplasm)
   Phosphatidylglycerophosphate (dihexadecanoyl, n-C16:0) [cytoplasm] + H2O [cytoplasm] + ATP [cytoplasm] => H+ [cytoplasm] + Phosphatidylglycerophosphate (dihexadecanoyl, n-C16:0) [periplasm] + ADP [cytoplasm] + Phosphate [cytoplasm]
   Genes: msbA

233. phosphatidylglycerophosphate transport via ABC system (n-C16:1, periplasm)
   Phosphatidylglycerophosphate (dihexadec-9-enoyl, n-C16:1) [cytoplasm] + H2O [cytoplasm] + ATP [cytoplasm] => H+ [cytoplasm] + ADP [cytoplasm] + Phosphatidylglycerophosphate (dihexadec-9-enoyl, n-C16:1) [periplasm] + Phosphate [cytoplasm]
   Genes: msbA

234. phosphatidylglycerophosphate transport via ABC system (n-C18:0, periplasm)
   Phosphatidylglycerophosphate (dioctadecanoyl, n-C18:0) [cytoplasm] + H2O [cytoplasm] + ATP [cytoplasm] => H+ [cytoplasm] + ADP [cytoplasm] + Phosphatidylglycerophosphate (dioctadecanoyl, n-C18:0) [periplasm] + Phosphate [cytoplasm]
   Genes: msbA

235. phosphatidylglycerophosphate transport via ABC system (n-C18:1, periplasm)
   H2O [cytoplasm] + Phosphatidylglycerophosphate (dioctadec-11-enoyl, n-C18:1) [cytoplasm] + ATP [cytoplasm] => H+ [cytoplasm] + Phosphatidylglycerophosphate (dioctadec-11-enoyl, n-C18:1) [periplasm] + ADP [cytoplasm] + Phosphate [cytoplasm]
   Genes: msbA

236. protoheme transport via ABC system (periplasm), EC 3.6.3.41
   Protoheme [cytoplasm] + H2O [cytoplasm] + ATP [cytoplasm] => H+ [cytoplasm] + Protoheme [periplasm] + ADP [cytoplasm] + Phosphate [cytoplasm]
   Genes: ccmA and ccmB and ccmC and ccmD and ccmE

237. L-phenylalanine reversible transport via proton symport (periplasm)
   L-Phenylalanine [periplasm] + H+ [periplasm] <=> H+ [cytoplasm] + L-Phenylalanine [cytoplasm]
   Genes: yddG or aroP or pheP

238. Pantothenate sodium symporter (periplasm)
   Sodium [periplasm] + (R)-Pantothenate [periplasm] => Sodium [cytoplasm] + (R)-Pantothenate [cytoplasm]
   Genes: panF

239. propanal transport via channel (periplasm)
   Propanal [cytoplasm] <=> Propanal [periplasm]

240. Na+/Propionate symporter (periplasm)
   Sodium [periplasm] + Propionate (n-C3:0) [periplasm] => Sodium [cytoplasm] + Propionate (n-C3:0) [cytoplasm]
   Genes: putP

241. 3-phenylpropionate transport via proton symport, reversible (periplasm)
   Phenylpropanoate [periplasm] + H+ [periplasm] <=> H+ [cytoplasm] + Phenylpropanoate [cytoplasm]
   Genes: hcaT

242. L-Prolinylglycine (Pro-Gly) transport via ABC system (periplasm)
   L-Prolinylglycine [periplasm] + H2O [cytoplasm] + ATP [cytoplasm] => H+ [cytoplasm] + L-Prolinylglycine [cytoplasm] + ADP [cytoplasm] + Phosphate [cytoplasm]
   Genes: dppA and dppB and dppC and dppD and dppF

243. L-proline transport via ABC system (periplasm)
   L-Proline [periplasm] + H2O [cytoplasm] + ATP [cytoplasm] => H+ [cytoplasm] + L-Proline [cytoplasm] + ADP [cytoplasm] + Phosphate [cytoplasm]
   Genes: proV and proW and proX

244. L-proline reversible transport via proton symport (periplasm)
   L-Proline [periplasm] + H+ [periplasm] <=> H+ [cytoplasm] + L-Proline [cytoplasm]
   Genes: proP

245. Na+/Proline-L symporter (periplasm)
   L-Proline [periplasm] + Sodium [periplasm] => Sodium [cytoplasm] + L-Proline [cytoplasm]
   Genes: putP

246. psicoselysine transport via proton symport (periplasm)
   psicoselysine [periplasm] + H+ [periplasm] => H+ [cytoplasm] + psicoselysine [cytoplasm]
   Genes: frlA

247. putrescine transport via ABC system (periplasm), EC 3.6.3.31
   Putrescine [periplasm] + H2O [cytoplasm] + ATP [cytoplasm] => H+ [cytoplasm] + ADP [cytoplasm] + Putrescine [cytoplasm] + Phosphate [cytoplasm]
   Genes: (potF and potG and potH and potI) or (potA and potB and potC and potD) or (ydcS and ydcT and ydcU and ydcV)

248. putrescine/ornithine antiporter (periplasm)
   Ornithine [cytoplasm] + Putrescine [periplasm] <=> Putrescine [cytoplasm] + Ornithine [periplasm]
   Genes: potE

249. arginine/ornithine antiporter (periplasm)
   Ornithine [cytoplasm] + L-Arginine [periplasm] <=> L-Arginine [cytoplasm] + Ornithine [periplasm]
   Genes: ydgI

250. Arginine/agmatine antiport (periplasm)
   Agmatine [cytoplasm] + L-Arginine [periplasm] <=> L-Arginine [cytoplasm] + Agmatine [periplasm]
   Genes: adiC

251. L-arginine transport out via proton antiport (cytoplasm to periplasm)
   L-Arginine [cytoplasm] + H+ [periplasm] => H+ [cytoplasm] + L-Arginine [periplasm]
   Genes: argO

252. L-arginine transport via ABC system (periplasm), EC 3.6.3.21
   H2O [cytoplasm] + L-Arginine [periplasm] + ATP [cytoplasm] => L-Arginine [cytoplasm] + H+ [cytoplasm] + ADP [cytoplasm] + Phosphate [cytoplasm]
   Genes: (argT and hisM and hisP and hisQ) or (artI and artJ and artM and artP and artQ)

253. ornithine transport via ABC system (periplasm), EC 3.6.3.21
   Ornithine [periplasm] + H2O [cytoplasm] + ATP [cytoplasm] => H+ [cytoplasm] + Ornithine [cytoplasm] + ADP [cytoplasm] + Phosphate [cytoplasm]
   Genes: argT and hisM and hisP and hisQ

254. putrescine transport in via proton symport
   Putrescine [periplasm] + H+ [periplasm] => H+ [cytoplasm] + Putrescine [cytoplasm]
   Genes: puuP or potE

255. pyridoxamine import
   Pyridoxamine [periplasm] => Pyridoxamine [cytoplasm]

256. pyridoxine import
   Pyridoxine [periplasm] => Pyridoxine [cytoplasm]

257. pyridoxal import
   Pyridoxal [periplasm] => Pyridoxal [cytoplasm]

258. Quinate transport (periplasm)
   Quinate [periplasm] <=> Quinate [cytoplasm]

259. D-ribose transport via ABC system (periplasm), EC 3.6.3.17
   D-Ribose [periplasm] + H2O [cytoplasm] + ATP [cytoplasm] => H+ [cytoplasm] + ADP [cytoplasm] + Phosphate [cytoplasm] + D-Ribose [cytoplasm]
   Genes: (yjfF and ytfQ and ytfR and ytfT) or (rbsA and rbsB and rbsC and rbsD) or (alsA and alsB and alsC)

260. L-rhamnose transport via proton symport (periplasm)
   L-Rhamnose [periplasm] + H+ [periplasm] => H+ [cytoplasm] + L-Rhamnose [cytoplasm]
   Genes: rhaT

261. D-sorbitol transport via PEP:Pyr PTS (periplasm)
   Phosphoenolpyruvate [cytoplasm] + D-Sorbitol [periplasm] => D-Sorbitol 6-phosphate [cytoplasm] + Pyruvate [cytoplasm]
   Genes: ptsH and ptsI and srlA and srlB and srlE

262. L-serine reversible transport via proton symport (periplasm)
   L-Serine [periplasm] + H+ [periplasm] <=> H+ [cytoplasm] + L-Serine [cytoplasm]
   Genes: sdaC or tdcC

263. L-serine via sodium symport (periplasm)
   L-Serine [periplasm] + Sodium [periplasm] => Sodium [cytoplasm] + L-Serine [cytoplasm]
   Genes: sstT

264. shikimate transport in via proton symport (periplasm)
   Shikimate [periplasm] + H+ [periplasm] => H+ [cytoplasm] + Shikimate [cytoplasm]
   Genes: shiA

265. sucrose transport via PEP:Pyr  (periplasm)
   Sucrose [periplasm] + Phosphoenolpyruvate [cytoplasm] => Pyruvate [cytoplasm] + Sucrose 6-phosphate [cytoplasm]
   Genes: crr and murP and ptsH and ptsI

266. sulfoacetate transport via ABC system (periplasm)
   H2O [cytoplasm] + sulfoacetate [periplasm] + ATP [cytoplasm] => H+ [cytoplasm] + sulfoacetate [cytoplasm] + ADP [cytoplasm] + Phosphate [cytoplasm]
   Genes: ssuA and ssuB and ssuC

267. D-tartrate transport via proton symport (3 H) (periplasm)
   D-tartrate [periplasm] + 3 H+ [periplasm] => 3 H+ [cytoplasm] + D-tartrate [cytoplasm]
   Genes: dcuB

268. taurine transport via ABC system (periplasm), EC 3.6.3.36
   H2O [cytoplasm] + ATP [cytoplasm] + Taurine [periplasm] => H+ [cytoplasm] + Taurine [cytoplasm] + ADP [cytoplasm] + Phosphate [cytoplasm]
   Genes: tauA and tauB and tauC

269. thiol:disulfide reductase (DsbC)
   protein disulfide isomerase II (oxidized) [periplasm] + fused thiol:disulfide interchange protein (reduced) [cytoplasm] => fused thiol:disulfide interchange protein (oxidized) [cytoplasm] + protein disulfide isomerase II (reduced) [periplasm]
   Genes: dsbC and dsbD

270. thiol:disulfide reductase (DsbG)
   periplasmic disulfide isomerase/thiol-disulphide oxidase (oxidized) [periplasm] + fused thiol:disulfide interchange protein (reduced) [cytoplasm] => fused thiol:disulfide interchange protein (oxidized) [cytoplasm] + periplasmic disulfide isomerase/thiol-disulphide oxidase (reduced) [periplasm]
   Genes: dsbD and dsbG

271. thymidine transport in via proton symport (periplasm)
   Thymidine [periplasm] + H+ [periplasm] => Thymidine [cytoplasm] + H+ [cytoplasm]
   Genes: nupC or nupG

272. thymidine transport in via proton symport, reversible (periplasm)
   Thymidine [periplasm] + H+ [periplasm] <=> Thymidine [cytoplasm] + H+ [cytoplasm]
   Genes: xapB

273. thiamine transport via ABC system (periplasm)
   Thiamin [periplasm] + H2O [cytoplasm] + ATP [cytoplasm] => H+ [cytoplasm] + Thiamin [cytoplasm] + ADP [cytoplasm] + Phosphate [cytoplasm]
   Genes: thiB and thiP and thiQ

274. thymine transport out via proton antiport (periplasm)
   Thymine [cytoplasm] + H+ [periplasm] => H+ [cytoplasm] + Thymine [periplasm]

275. trehalose transport via PEP:Pyr PTS (periplasm), EC 2.7.1.69
   Trehalose [periplasm] + Phosphoenolpyruvate [cytoplasm] => alpha,alpha'-Trehalose 6-phosphate [cytoplasm] + Pyruvate [cytoplasm]
   Genes: crr and ptsH and ptsI and treB

276. L-tryptophan reversible transport via proton symport (periplasm)
   L-Tryptophan [periplasm] + H+ [periplasm] <=> H+ [cytoplasm] + L-Tryptophan [cytoplasm]
   Genes: mtr or tnaB or yddG or aroP

277. L-tyrosine reversible transport via proton symport (periplasm)
   L-Tyrosine [periplasm] + H+ [periplasm] <=> L-Tyrosine [cytoplasm] + H+ [cytoplasm]
   Genes: yddG or tyrP or aroP or pheP

278. uracil transport in via proton symport (periplasm)
   Uracil [periplasm] + H+ [periplasm] => Uracil [cytoplasm] + H+ [cytoplasm]
   Genes: uraA

279. uracil transport in via proton symport, reversible (periplasm)
   Uracil [periplasm] + H+ [periplasm] <=> Uracil [cytoplasm] + H+ [cytoplasm]
   Genes: rutG

280. Urea transport via facilitate diffusion (periplasm)
   Urea [periplasm] <=> Urea [cytoplasm]
   Genes: glpF

281. uridine transport in via proton symport (periplasm)
   Uridine [periplasm] + H+ [periplasm] => Uridine [cytoplasm] + H+ [cytoplasm]
   Genes: nupC or nupG

282. uridine transport in via proton symport, reversible (periplasm)
   Uridine [periplasm] + H+ [periplasm] <=> Uridine [cytoplasm] + H+ [cytoplasm]
   Genes: xapB

283. L-valine transport via ABC system (periplasm)
   H2O [cytoplasm] + L-Valine [periplasm] + ATP [cytoplasm] => L-Valine [cytoplasm] + H+ [cytoplasm] + ADP [cytoplasm] + Phosphate [cytoplasm]
   Genes: livF and livG and livH and livJ and livM

284. L-valine reversible transport via proton symport (periplasm)
   H+ [periplasm] + L-Valine [periplasm] <=> L-Valine [cytoplasm] + H+ [cytoplasm]
   Genes: brnQ or (ygaH and ygaZ)

285. xanthine transport in via proton symport (periplasm)
   Xanthine [periplasm] + H+ [periplasm] => H+ [cytoplasm] + Xanthine [cytoplasm]
   Genes: xanP or xanQ

286. xanthine reversible transport (periplasm)
   Xanthine [periplasm] <=> Xanthine [cytoplasm]

287. Xanthosine transport via proton symport (periplasm)
   Xanthosine [periplasm] + H+ [periplasm] <=> H+ [cytoplasm] + Xanthosine [cytoplasm]
   Genes: xapB

288. L-xylulose transport in via proton symport (periplasm)
   L-Xylulose [periplasm] + H+ [periplasm] => H+ [cytoplasm] + L-Xylulose [cytoplasm]
   Genes: yiaM and yiaN and yiaO

289. D-xylose transport via ABC system (periplasm)
   H2O [cytoplasm] + D-Xylose [periplasm] + ATP [cytoplasm] => H+ [cytoplasm] + ADP [cytoplasm] + D-Xylose [cytoplasm] + Phosphate [cytoplasm]
   Genes: xylF and xylG and xylH

290. D-xylose transport in via proton symport (periplasm)
   D-Xylose [periplasm] + H+ [periplasm] => H+ [cytoplasm] + D-Xylose [cytoplasm]
   Genes: xylE

291. L-arabinose transport via ABC system (periplasm), EC 3.6.3.17
   H2O [cytoplasm] + L-Arabinose [periplasm] + ATP [cytoplasm] => H+ [cytoplasm] + ADP [cytoplasm] + L-Arabinose [cytoplasm] + Phosphate [cytoplasm]
   Genes: araF and araG and araH

292. L-arabinose transport via proton symport (periplasm)
   L-Arabinose [periplasm] + H+ [periplasm] <=> L-Arabinose [cytoplasm] + H+ [cytoplasm]
   Genes: araE

293. L-arabinose transport via proton antiport (periplasm)
   L-Arabinose [cytoplasm] + H+ [periplasm] => H+ [cytoplasm] + L-Arabinose [periplasm]
   Genes: ydeA

294. Lysine/Cadaverine antiporter (periplasm)
   L-Lysine [periplasm] + 1,5-Diaminopentane [cytoplasm] + H+ [periplasm] => H+ [cytoplasm] + L-Lysine [cytoplasm] + 1,5-Diaminopentane [periplasm]
   Genes: cadB

295. L-lysine transport out via proton antiport (cytoplasm to periplasm)
   L-Lysine [cytoplasm] + H+ [periplasm] => L-Lysine [periplasm] + H+ [cytoplasm]
   Genes: argO

296. L-lysine transport via ABC system (periplasm), EC 3.6.3.21
   L-Lysine [periplasm] + H2O [cytoplasm] + ATP [cytoplasm] => H+ [cytoplasm] + L-Lysine [cytoplasm] + ADP [cytoplasm] + Phosphate [cytoplasm]
   Genes: argT and hisM and hisP and hisQ

297. L-lysine transport in via proton symport (periplasm)
   L-Lysine [periplasm] + H+ [periplasm] => H+ [cytoplasm] + L-Lysine [cytoplasm]
   Genes: lysP

298. citrate transport out via proton antiport (periplasm)
   Citrate [cytoplasm] + H+ [periplasm] => Citrate [periplasm] + H+ [cytoplasm]

299. Citrate transport via succinate antiport (periplasm)
   Succinate [cytoplasm] + Citrate [periplasm] => Citrate [cytoplasm] + Succinate [periplasm]
   Genes: citT

300. succinate transport via proton symport (2 H) (periplasm)
   2 H+ [periplasm] + Succinate [periplasm] => Succinate [cytoplasm] + 2 H+ [cytoplasm]
   Genes: dctA

301. succinate:aspartate antiporter (periplasm)
   Succinate [cytoplasm] + L-Aspartate [periplasm] => L-Aspartate [cytoplasm] + Succinate [periplasm]
   Genes: dcuA or dcuB or dcuC Closed in the default model.

302. Succintate transport via proton symport (3 H) (periplasm)
   3 H+ [periplasm] + Succinate [periplasm] => Succinate [cytoplasm] + 3 H+ [cytoplasm]
   Genes: dcuB or dcuA

303. succinate transport out via proton antiport (periplasm)
   Succinate [cytoplasm] + H+ [periplasm] => H+ [cytoplasm] + Succinate [periplasm]

304. Tartrate/succinate antiporter (periplasm)
   Succinate [cytoplasm] + L-tartrate [periplasm] <=> L-tartrate [cytoplasm] + Succinate [periplasm]
   Genes: ttdT

305. succinate:fumarate antiporter (periplasm)
   Succinate [cytoplasm] + Fumarate [periplasm] => Fumarate [cytoplasm] + Succinate [periplasm]
   Genes: dcuB or dcuC or dcuA Closed in the default model.

306. succinate:malate antiporter (periplasm)
   Succinate [cytoplasm] + L-Malate [periplasm] => L-Malate [cytoplasm] + Succinate [periplasm]
   Genes: dcuA or dcuB or dcuC Closed in the default model.

307. L-malate transport out via proton antiport (periplasm)
   L-Malate [cytoplasm] + H+ [periplasm] => H+ [cytoplasm] + L-Malate [periplasm]

308. Malate transport via proton symport (2 H) (periplasm)
   L-Malate [periplasm] + 2 H+ [periplasm] => 2 H+ [cytoplasm] + L-Malate [cytoplasm]
   Genes: dctA

309. Malate transport via proton symport (3 H) (periplasm)
   L-Malate [periplasm] + 3 H+ [periplasm] => 3 H+ [cytoplasm] + L-Malate [cytoplasm]
   Genes: dcuB or dcuA

310. succinate:D-tartrate antiporter (periplasm)
   Succinate [cytoplasm] + D-tartrate [periplasm] => D-tartrate [cytoplasm] + Succinate [periplasm]
   Genes: dcuB Closed in the default model.

311. D-carnitine transport via ABC system (periplasm)
   D-Carnitine [periplasm] + H2O [cytoplasm] + ATP [cytoplasm] => H+ [cytoplasm] + ADP [cytoplasm] + D-Carnitine [cytoplasm] + Phosphate [cytoplasm]
   Genes: proV and proW and proX

312. D-carnitine outward transport (H+ antiport)
   D-Carnitine [periplasm] + H+ [periplasm] <=> H+ [cytoplasm] + D-Carnitine [cytoplasm]
   Genes: proP

313. L-carnitine/D-carnitine antiporter (periplasm)
   L-Carnitine [periplasm] + D-Carnitine [cytoplasm] => D-Carnitine [periplasm] + L-Carnitine [cytoplasm]
   Genes: caiT

314. L-cysteine export via ABC system (cytoplasm to periplasm), EC 3.6.3.21
   H2O [cytoplasm] + L-Cysteine [cytoplasm] + ATP [cytoplasm] => H+ [cytoplasm] + L-Cysteine [periplasm] + ADP [cytoplasm] + Phosphate [cytoplasm]
   Genes: cydC and cydD

315. L-cysteine uptake via ABC system (periplasm), EC 3.6.3.21
   L-Cysteine [periplasm] + H2O [cytoplasm] + ATP [cytoplasm] => H+ [cytoplasm] + ADP [cytoplasm] + L-Cysteine [cytoplasm] + Phosphate [cytoplasm]

316. L-cysteine export via facilitated transport
   L-Cysteine [cytoplasm] => L-Cysteine [periplasm]
   Genes: eamB or eamA

317. formate transport via proton symport (uptake only, periplasm)
   Formate [periplasm] + H+ [periplasm] => H+ [cytoplasm] + Formate [cytoplasm]
   Genes: focA or focB

318. formate transport via diffusion (cytoplasm to periplasm)
   Formate [cytoplasm] => Formate [periplasm]
   Genes: focA or focB

319. glutathione export via ABC system (cytoplasm to periplasm)
   Reduced glutathione [cytoplasm] + H2O [cytoplasm] + ATP [cytoplasm] => H+ [cytoplasm] + Reduced glutathione [periplasm] + ADP [cytoplasm] + Phosphate [cytoplasm]
   Genes: cydC and cydD

320. Reduced glutathione via ABC system (periplasm)
   Reduced glutathione [periplasm] + H2O [cytoplasm] + ATP [cytoplasm] => H+ [cytoplasm] + Reduced glutathione [cytoplasm] + ADP [cytoplasm] + Phosphate [cytoplasm]
   Genes: gsiA and gsiB and gsiC and gsiD

321. Indole transport via proton symport, irreversible (periplasm)
   Indole [cytoplasm] + H+ [cytoplasm] => Indole [periplasm] + H+ [periplasm]
   Genes: (acrE and acrF) and tolC

322. Indole transport via proton symport, reversible (periplasm)
   Indole [periplasm] + H+ [periplasm] <=> H+ [cytoplasm] + Indole [cytoplasm]
   Genes: mtr

323. Lactose transport via proton aniport (periplasm)
   Lactose [cytoplasm] + H+ [periplasm] => H+ [cytoplasm] + Lactose [periplasm]
   Genes: setB or setA or ydeA

324. Lactose transport via proton symport (periplasm)
   H+ [periplasm] + Lactose [periplasm] <=> H+ [cytoplasm] + Lactose [cytoplasm]
   Genes: lacY

325. melibiose transport in via symport (periplasm)
   Melibiose [periplasm] + H+ [periplasm] => H+ [cytoplasm] + Melibiose [cytoplasm]
   Genes: melB

326. melibiose transport in via antiport (periplasm)
   Melibiose [cytoplasm] + H+ [periplasm] => Melibiose [periplasm] + H+ [cytoplasm]
   Genes: ydeA

327. spermidine transport via ABC system (periplasm), EC 3.6.3.31
   Spermidine [periplasm] + H2O [cytoplasm] + ATP [cytoplasm] => H+ [cytoplasm] + Spermidine [cytoplasm] + ADP [cytoplasm] + Phosphate [cytoplasm]
   Genes: (potA and potB and potC and potD) or (ydcS and ydcT and ydcU and ydcV)

328. spermidine transport out via proton antiport (periplasm)
   Spermidine [cytoplasm] + H+ [periplasm] => H+ [cytoplasm] + Spermidine [periplasm]
   Genes: mdtI and mdtJ

329. L-threonine transport via ABC system (periplasm)
   L-Threonine [periplasm] + H2O [cytoplasm] + ATP [cytoplasm] => H+ [cytoplasm] + L-Threonine [cytoplasm] + ADP [cytoplasm] + Phosphate [cytoplasm]
   Genes: livF and livG and livH and livJ and livM

330. L-threonine efflux transport via proton antiport (periplasm)
   L-Threonine [cytoplasm] + H+ [periplasm] => L-Threonine [periplasm] + H+ [cytoplasm]
   Genes: rhtA or rhtC

331. L-threonine reversible transport via proton symport (periplasm)
   L-Threonine [periplasm] + H+ [periplasm] <=> H+ [cytoplasm] + L-Threonine [cytoplasm]
   Genes: tdcC

332. L-threonine  via sodium symport (periplasm)
   L-Threonine [periplasm] + Sodium [periplasm] => Sodium [cytoplasm] + L-Threonine [cytoplasm]
   Genes: sstT